One subsystem of Thermotoga maritima MSB8 (gregmedlock/community_modeling), a genome-scale metabolic model of Thermotoga maritima MSB8: 12 reactions and 29 genes.

1. H+-exporting ATPase, EC 3.6.3.6
   ATP [cytosol] + H2O [cytosol] + H+ [cytosol] => ADP [cytosol] + 2 H+ [extracellular space] + Phosphate [cytosol]
   Genes: TM1611 and TM1615 and atpC [TM1609] and TM1612 and TM1616 and TM1610 and TM1614 and TM1613

2. ATP synthase (10 protons for three ATP)
   3 ADP [cytosol] + 10 H+ [extracellular space] + 3 Phosphate [cytosol] => 3 ATP [cytosol] + 3 H2O [cytosol] + 7 H+ [cytosol]
   Genes: TM1611 and TM1615 and atpC [TM1609] and TM1612 and TM1616 and TM1610 and TM1614 and TM1613

3. ATP synthase (four protons for one ATP), EC 3.6.3.14
   ADP [cytosol] + 4 H+ [extracellular space] + Phosphate [cytosol] => ATP [cytosol] + H2O [cytosol] + 3 H+ [cytosol]
   Genes: TM1611 and TM1615 and atpC [TM1609] and TM1612 and TM1616 and TM1610 and TM1614 and TM1613

4. Deoxyribose-phosphate aldolase, EC 4.1.2.4
   2-Deoxy-D-ribose 5-phosphate <=> Acetaldehyde + Glyceraldehyde 3-phosphate  (cytosol)
   Genes: TM1559

5. Quinon:iron(III) oxidoreductase
   2 Fe3+ [extracellular space] + Ubiquinol [cytosol] => 2 Fe2+ [extracellular space] + 2 H+ [extracellular space] + Ubiquinone [cytosol]

6. Ferredoxin NADH linked hydrogenase
   Ferredoxin (reduced form 4:2) + 3 H+ + NADH => Ferredoxin (oxidized form 4:2) + 2 H2 + NAD+  (cytosol)
   Genes: TM1425 and TM1426 and TM1424

7. NADH dehydrogenase
   3 H+ [cytosol] + NADH [cytosol] + Ubiquinone [cytosol] => 2 H+ [extracellular space] + NAD+ [cytosol] + Ubiquinol [cytosol]
   Genes: TM0228 or TM0010 or TM1214 or TM1213 or TM1215 or TM1216 or TM0201 or TM1212 or TM1105 or TM1211 or TM0012

8. 6-phosphogluconate dehydratase, EC 4.2.1.12
   6-Phospho-D-gluconate => 2-Dehydro-3-deoxy-D-gluconate 6-phosphate + H2O  (cytosol)
   Genes: TM0428

9. Inorganic diphosphatase, EC 3.6.1.1
   H2O + Diphosphate => H+ + 2 Phosphate  (cytosol)
   Genes: TM0587 or TM0913

10. Succinate dehydrogenase cytochrome b
   FADH2 + Ubiquinone <=> FAD + Ubiquinol  (cytosol)
   Genes: TM0427 or TM0428

11. Sulfide dehydrogenase, EC 1.8.1.18
   H+ + NADPH + Sulfur => Hydrogen sulfide + NADP+  (cytosol)

12. Thioredoxin reductase (NADPH), EC 1.6.4.5, 1.8.1.9
   H+ + NADPH + Oxidized thioredoxin => NADP+ + Reduced thioredoxin  (cytosol)
   Genes: TM0134 or TM0869

Subsystem: Energy Metabolism